One subsystem of GCF_001423055 (apachecolab/GEM-Generation-Pipeline), a genome-scale metabolic model of an organism or community that the file does not name: 3 reactions and 2 genes.
The model file names no subsystems; reactions are grouped by the subsystem or pathway that their identifiers have in BiGG, VMH, KEGG or MetaCyc, so a group may be only a fragment of its pathway.

1. FADH2 dehydrogenase (menaquinone 7 as acceptor)
   Flavin adenine dinucleotide reduced + Menaquinone 7 -> Flavin adenine dinucleotide oxidized + Menaquinol 7  (cytosol)
   Genes: WP_082481587.1

2. Malate dehydrogenase (menaquinone 7 as acceptor)
   L-Malate + Menaquinone 7 -> Menaquinol 7 + Oxaloacetate  (cytosol)
   Genes: WP_082481308.1

3. D-ribulokinase (reversible)
   ATP + D-Ribulose -> ADP + D-Ribulose 5-phosphate + H+  (cytosol)

Subsystem: Energy Production and Conversion